Alanine, aspartate and glutamate metabolism in Corynebacterium diphtheriae bv. mitis
Subsystem of 1806053.29 (emmamglass/PATHGENN), a genome-scale metabolic model of Corynebacterium diphtheriae bv. mitis. It holds 17 reactions and 20 genes.
The model file names no subsystems; reactions are grouped by the subsystem or pathway that their identifiers have in BiGG, VMH, KEGG or MetaCyc, so a group may be only a fragment of its pathway.
Identifiers like pbv:AR543_16235 are KEGG genes, often of other species, which seem to stand in for this genome's matching genes.

reaction | equation | compartment | EC | gene rule | PMID
2-Oxosuccinamate amidohydrolase | 2-Oxosuccinamate + H2O <=> NH3 + Oxaloacetate | cytosol | 3.5.1.-, 3.5.1.3 | pbv:AR543_16235 | -
2-oxoglutarate-glutamate aminotransferase | 2-Oxoglutarate + L-Aspartate <=> L-Glutamate + Oxaloacetate | cytosol | 2.6.1.1 | cdp:CD241_0696 | -
GOGAT | NADP + 2 L-Glutamate <=> NADPH + 2-Oxoglutarate + L-Glutamine + H+ | cytosol | 1.4.1.13 | bsia:CWD84_11685 | -
Glutamate Dehydrogenase 2 | H2O + NADP + L-Glutamate <=> NADPH + NH3 + 2-Oxoglutarate + H+ | cytosol | 1.4.1.3, 1.4.1.4 | bsia:CWD84_11685 or cdh:CDB402_1452 | -
2-Oxoglutaramate amidohydrolase | 2-Oxoglutaramate + H2O <=> NH3 + 2-Oxoglutarate | cytosol | 3.5.1.-, 3.5.1.111, 3.5.1.3 | pbv:AR543_16235 | -
ALT | 2-Oxoglutarate + L-Alanine <=> Pyruvate + L-Glutamate | cytosol | 2.6.1.2 | cdb:CDBH8_2117 | -
Glutamate-Ammonia Ligase | ATP + NH3 + L-Glutamate => ADP + Phosphate + L-Glutamine + H+ | cytosol | 6.3.1.2 | cde:CDHC02_1528 or cdi:DIP1671 | -
GLUN | H2O + L-Glutamine => NH3 + L-Glutamate | cytosol | 3.5.1.2, 3.5.1.38, 6.3.5.4 | cdp:CD241_1261 or haxi:HAALTHF_04080n or cdi:DIP1332 | -
Glucosamine--Fructose-6-Phosphate Aminotransferase (Isomerizing) | L-Glutamine + D-fructose-6-phosphate <=> L-Glutamate + D-Glucosamine phosphate | cytosol | 2.6.1.16 | cde:CDHC02_1570 | -
AS | H2O + ATP + L-Aspartate + L-Glutamine => PPi + AMP + L-Glutamate + 2 H+ + L-Asparagine | cytosol | 6.3.5.4 | cdw:CDPW8_1619 | -
ASNN | L-Asparagine + H2O => NH3 + L-Aspartate | cytosol | 3.5.1.1, 3.5.1.38 | cdp:CD241_0431 or cdb:CDBH8_1574 | -
L-Aspartate ammonia-lyase | L-Aspartate <=> Fumarate + NH3 | cytosol | 3.5.1.38, 4.3.1.1 | cdi:DIP1254 | -
2-(Nomega-L-arginino)succinate arginine-lyase (fumarate-forming) | L-Argininosuccinate <=> L-Arginine + Fumarate | cytosol | 4.3.2.1 | cdi:DIP1174 | -
ARGSS | Citrulline + ATP + L-Aspartate => L-Argininosuccinate + PPi + AMP + 2 H+ | cytosol | 6.3.4.5 | cdi:DIP1173 | -
L-ASPARTATE-OXIDASE-RXN | H2O + O2 + L-Aspartate => NH3 + H2O2 + Oxaloacetate | cytosol | 1.4.3.16, 1.4.3.2 | cdip:ERS451417_02280 | -
Succinate-Semialdehyde Dehydrogenase (Nad(P)+) | 4-Oxobutanoate + H2O + NADP <=> NADPH + Succinate + 2 H+ | cytosol | 1.2.1.16, 1.2.1.79 | cdp:CD241_0747 or cdh:CDB402_2191 | -
Succinate-semialdehyde dehydrogenase | H2O + NAD + 4-Oxobutanoate <=> NADH + Succinate + 2 H+ | cytosol | 1.2.1.16, 1.2.1.24 | cdp:CD241_0747 or cdh:CDB402_2191 | -